SR (SysBioChalmers/EnzymeConstrained_humanModels): Protein modification
Organism: Homo sapiens
5 reactions and 114 genes.

reaction | equation | compartment | EC | gene rule | PMID
HMR_7624 | [protein]-omega-N-(ADP-D-ribosyl)-L-arginine + H2O → [protein]-L-arginine + ADP-ribose | cytosol | 3.2.2.19 | ADPRH | -
HMR_7626 | H2O + N(omega)-(ADP-D-ribosyl)-L-arginine → ADP-ribose + arginine | cytosol | 3.2.2.19 | ADPRH | -
HMR_7621 | [protein] + arginine → [protein]-L-arginine + H2O | cytosol | - | - | -
HMR_7617 | [protein]-L-tyrosine + ATP → [protein]-tyrosine-phosphate + ADP + H+ | cytosol | 2.7.10.1, 2.7.10.2, 2.7.12.1, 2.7.12.2 | (MAP2K2 and MAP2K1) or DYRK4 or FYN or CLK1 or MAP2K3 or TNK2 or LTK or MAP2K4 or TXK or MAP2K7 or FGFR1 or TYRO3 or JAK2 or ABL1 or PTK6 or HCK or CSK or DYRK1B or TYK2 or JAK3 or MET or TESK1 or TTK or CLK4 or ITK or ZAP70 or DYRK2 or TEC or BLK or MAP2K5 or IGF1R or ABL2 or DYRK3 or FER or DYRK1A or JAK1 or RYK or LMTK2 or SPRYD3 or PBK or ROR2 or PTK2 or ALK or PEAK1 or YES1 or CLK2 or CLK3 or FES or CSF1R or EPHA10 or NTRK1 or LYN | -
HMR_7618 | [protein]-tyrosine-phosphate + H2O → [protein]-L-tyrosine + Pi | cytosol | 3.1.3.48 | PTPRU or PTPN3 or PTPN21 or PTPN18 or PTPN23 or CDC14A or PTPRH or PTPRC or CDC14B or DUSP12 or SSH1 or PTPN4 or MTMR3 or CDKN3 or CDC25B or DUSP3 or PTPMT1 or DUSP16 or PTPN6 or PTP4A1 or EPM2A or DUSP22 or DNAJC6 or DUSP1 or DUSP4 or PTPN12 or STYXL1 or PTPRE or PTPRA or PTPN22 or DUSP5 or DUSP6 or SSH2 or DUSP10 or ACP1 or PTPN7 or DUSP11 or PTPRG or PTPRJ or PTPN14 or PTPRK or PTPRN2 or PTPDC1 or EYA3 or CDC25C or DUSP23 or PTPN13 or CDC25A or DUSP7 or DUSP18 or PTPN9 or SSH3 or PTPRM or PTPN2 or PTPN11 or PTP4A2 or DUSP28 or PTPN1 or CHMP4A or DUSP14 | -

Genes: MAP2K2, MAP2K1, DYRK4, FYN, CLK1, MAP2K3, TNK2, LTK, MAP2K4, TXK, MAP2K7, FGFR1, TYRO3, JAK2, ABL1, PTK6, HCK, CSK, DYRK1B, TYK2, JAK3, MET, TESK1, TTK, CLK4, ITK, ZAP70, DYRK2, TEC, BLK, MAP2K5, IGF1R, ABL2, DYRK3, FER, DYRK1A, JAK1, RYK, LMTK2, SPRYD3, PBK, ROR2, PTK2, ALK, PEAK1, YES1, CLK2, CLK3, FES, CSF1R, EPHA10, NTRK1, LYN, PTPRU, PTPN3, PTPN21, PTPN18, PTPN23, CDC14A, PTPRH, PTPRC, CDC14B, DUSP12, SSH1, PTPN4, MTMR3, CDKN3, CDC25B, DUSP3, PTPMT1, DUSP16, PTPN6, PTP4A1, EPM2A, DUSP22, DNAJC6, DUSP1, DUSP4, PTPN12, STYXL1, PTPRE, PTPRA, PTPN22, DUSP5, DUSP6, SSH2, DUSP10, ACP1, PTPN7, DUSP11, PTPRG, PTPRJ, PTPN14, PTPRK, PTPRN2, PTPDC1, EYA3, CDC25C, DUSP23, PTPN13, CDC25A, DUSP7, DUSP18, PTPN9, SSH3, PTPRM, PTPN2, PTPN11, PTP4A2, DUSP28, PTPN1, CHMP4A, DUSP14, ADPRH